# Cardiolipin Biosynthesis CL(i-14:0/a-15:0/i-19:0/i-21:0) (SMP0061404, PW062355)

Organism: Homo sapiens
Category: Disease

## Summary
Cardiolipin (CL) is an important component of the inner mitochondrial membrane where it constitutes about 20% of the total lipid composition. It is essential for the optimal function of numerous enzymes that are involved in mitochondrial energy metabolism. (Wikipedia) Cardiolipin biosynthesis occurs mainly in the mitochondria, but there also exists an alternative synthesis route for CDP-diacylglycerol that takes place in the endoplasmic reticulum. This second route may supplement this pathway. All membrane-localized enzymes are coloured dark green in the image. First, dihydroxyacetone phosphate (or glycerone phosphate) from glycolysis is used by the cytosolic enzyme glycerol-3-phosphate dehydrogenase [NAD(+)] to synthesize sn-glycerol 3-phosphate. Second, the mitochondrial outer membrane enzyme glycerol-3-phosphate acyltransferase esterifies an acyl-group to the sn-1 position of sn-glycerol 3-phosphate to form 1-acyl-sn-glycerol 3-phosphate (lysophosphatidic acid or LPA). Third, the enzyme 1-acyl-sn-glycerol-3-phosphate acyltransferase converts LPA into phosphatidic acid (PA or 1,2-diacyl-sn-glycerol 3-phosphate) by esterifying an acyl-group to the sn-2 position of the glycerol backbone. PA is then transferred to the inner mitochondrial membrane to continue cardiolipin synthesis. Fourth, magnesium-dependent phosphatidate cytidylyltransferase catalyzes the conversion of PA into CDP-diacylglycerol. Fifth, CDP-diacylglycerol--glycerol-3-phosphate 3-phosphatidyltransferase synthesizes phosphatidylglycerophosphate (PGP). Sixth, phosphatidylglycerophosphatase and protein-tyrosine phosphatase dephosphorylates PGP to form phosphatidylglycerol (PG). Last, cardiolipin synthase catalyzes the synthesis of cardiolipin by transferring a phosphatidyl group from a second CDP-diacylglycerol to PG. It requires a divalent metal cation cofactor. Newly synthesized cardiolipins undergo remodeling, a process carried out by the enzyme tafazzin. A mutated tafazzin gene disrupts this post-synthetic remodeling and causes Barth syndrome (BTHS), an X-linked human disease (PMID: 16973164). BTHS patients seem to lack acyl specificity and consequently, many potential cardiolipin species can exist (PMID: 16226238).

## Reactions and transport
1. NADH + Dihydroxyacetone phosphate + Hydrogen Ion => NAD + Glycerol 3-phosphate; catalysed by Glycerol-3-phosphate dehydrogenase [NAD(+)], cytoplasmic (GPD1)
2. Isotetradecanoyl-CoA + Glycerol 3-phosphate => Coenzyme A + LPA(i-14:0/0:0); catalysed by Glycerol-3-phosphate acyltransferase 1, mitochondrial (GPAM)
3. LPA(i-14:0/0:0) + Anteisopentadecanoyl-CoA => Coenzyme A + PA(i-14:0/a-15:0); catalysed by 1-acyl-sn-glycerol-3-phosphate acyltransferase epsilon (AGPAT5)
4. Cytidine triphosphate + PA(i-14:0/a-15:0) => CDP-DG(i-14:0/a-15:0) + Pyrophosphate; catalysed by Phosphatidate cytidylyltransferase 2 (CDS2); EC 2.7.7.41
5. CDP-DG(i-14:0/a-15:0) + Glycerol 3-phosphate => Cytidine monophosphate + PGP(i-14:0/a-15:0); catalysed by CDP-diacylglycerol--glycerol-3-phosphate 3-phosphatidyltransferase, mitochondrial (PGS1); EC 2.7.8.5
6. Water + PGP(i-14:0/a-15:0) => PG(i-14:0/a-15:0) + Phosphate; catalysed by Phosphatidylglycerophosphatase and protein-tyrosine phosphatase 1 (PTPMT1)
7. PG(i-14:0/a-15:0) + CDP-DG(i-19:0/i-21:0) => Cytidine monophosphate + CL(i-14:0/a-15:0/i-19:0/i-21:0); catalysed by Cardiolipin synthase (CRLS1)

## Linked pathways
Glycolysis via Dihydroxyacetone phosphate

## Proteins
Phosphatidate cytidylyltransferase 2 (CDS2, O95674); Cardiolipin synthase (CRLS1, Q9UJA2); CDP-diacylglycerol--glycerol-3-phosphate 3-phosphatidyltransferase, mitochondrial (PGS1, Q32NB8); Glycerol-3-phosphate acyltransferase 1, mitochondrial (GPAM, Q9HCL2); Glycerol-3-phosphate dehydrogenase [NAD(+)], cytoplasmic (GPD1, P21695); Phosphatidylglycerophosphatase and protein-tyrosine phosphatase 1 (PTPMT1, Q8WUK0); 1-acyl-sn-glycerol-3-phosphate acyltransferase epsilon (AGPAT5, Q9NUQ2)

## Metabolites
Anteisopentadecanoyl-CoA; CDP-DG(i-14:0/a-15:0); CDP-DG(i-19:0/i-21:0); CL(i-14:0/a-15:0/i-19:0/i-21:0); Coenzyme A; Cytidine monophosphate; Cytidine triphosphate; Dihydroxyacetone phosphate; Glycerol 3-phosphate; Hydrogen Ion; Isotetradecanoyl-CoA; LPA(i-14:0/0:0); NAD; NADH; PA(i-14:0/a-15:0); PG(i-14:0/a-15:0); PGP(i-14:0/a-15:0); Phosphate; Pyrophosphate; Water

## References
PMID 16678169, PMID 21173190, PMID 22409430, PMID 18238778, PMID 16460752, PMID 24549054, PMID 7772607, PMID 14702039, PMID 17974005